Transport, Extracellular in Shewanella oneidensis MR-1
Subsystem of ModifiedShewyMR1_Mar2009 (benbowen/shewymodelfitness), a genome-scale metabolic model of Shewanella oneidensis MR-1. It holds 89 reactions and 120 genes.

- Unnamed6 [extracellular] + Unnamed57 [extracellular] => N-Acetyl-D-glucosamine [cytosol] + H+ [cytosol]. N-Acetyl-D-glucosamine transport via proton symport, encoded by SO3503.
- Unnamed5 [extracellular] + Unnamed57 [extracellular] <=> Acetate [cytosol] + H+ [cytosol]. acetate transport in/out via proton symport, no gene assigned.
- Unnamed7 [extracellular] + Unnamed57 [extracellular] => Adenosine [cytosol] + H+ [cytosol]. adenosine transport in via proton symport, encoded by (SO1214) or (SO4296) or (SO3706) or (SO0093).
- Unnamed8 [extracellular] + Unnamed57 [extracellular] <=> 2-Oxoglutarate [cytosol] + H+ [cytosol]. 2-oxoglutarate transport in/out via proton symport, no gene assigned.
- Unnamed11 [extracellular] + ATP [cytosol] + H2O [cytosol] => ADP [cytosol] + L-Arginine [cytosol] + H+ [cytosol] + Phosphate [cytosol]. L-arginine transport via ABC system, encoded by SO1044 and SO1043 and SO1042.
- Unnamed12 [extracellular] + Unnamed57 [extracellular] <=> Arsenate [cytosol] + H+ [cytosol]. Arsenite transporter, encoded by SO1052.
- arsenite [cytosol] => Unnamed13 [extracellular]. arsenite transporter via uniport, encoded by SO0534.
- Unnamed15 [extracellular] + 3 Unnamed57 [extracellular] => L-Aspartate [cytosol] + 3 H+ [cytosol]. L-asparate transport via proton symport (3 H), encoded by SO4417.
- Calcium [cytosol] + Unnamed57 [extracellular] => Unnamed16 [extracellular] + H+ [cytosol]. calcium transport out via proton antiporter, encoded by SO1001.
- Calcium [cytosol] + Unnamed75 [extracellular] <=> Unnamed16 [extracellular] + Sodium [cytosol]. sodium transport in/out via calcium antiport, encoded by SO0354.
- ATP [cytosol] + Unnamed17 [extracellular] + H2O [cytosol] => ADP [cytosol] + Cob(I)alamin [cytosol] + H+ [cytosol] + Phosphate [cytosol]. Cob(1)alamin transport via ABC system, encoded by SO0815 and SO1034 and SO1033 and SO3709.
- Unnamed18 [extracellular] <=> Chloride [cytosol]. chlorideion transport out via diffusion, encoded by SO1302.
- Unnamed19 [extracellular] <=> CO2 [cytosol]. CO2 transport out via diffusion, no gene assigned.
- Co2+ [cytosol] + Unnamed57 [extracellular] => Unnamed20 [extracellular] + H+ [cytosol]. cobalt transport out via proton antiporter, encoded by SO1178.
- Co2+ [cytosol] <=> Unnamed20 [extracellular]. cobalt transport in/out via permease (no H+), encoded by (SO1145) or (SO3984) or (SO1941) or (SO3966) or (SO1565).
- Unnamed21 [extracellular] + Unnamed57 [extracellular] <=> chromate [cytosol] + H+ [cytosol]. chromate transport in/out via proton symport, encoded by SO0986.
- ATP [cytosol] + Cu2+ [cytosol] + H2O [cytosol] => ADP [cytosol] + Unnamed22 [extracellular] + H+ [cytosol] + Phosphate [cytosol]. Copper export via ATPase, encoded by SO1689.
- Unnamed23 [extracellular] + Unnamed57 [extracellular] => L-Cysteine [cytosol] + H+ [cytosol]. L-cysteine transport in via proton symport, no gene assigned.
- Unnamed24 [extracellular] + Unnamed57 [extracellular] => Cytidine [cytosol] + H+ [cytosol]. cytidine transport in via proton symport, encoded by (SO1214) or (SO4296) or (SO3706) or (SO0093).
- Unnamed57 [extracellular] + Unnamed67 [extracellular] <=> H+ [cytosol] + D-Lactate [cytosol]. D-lactate transport via proton symport, no gene assigned.
- Unnamed25 [extracellular] + Unnamed57 [extracellular] => Deoxyadenosine [cytosol] + H+ [cytosol]. deoxyadenosine transport in via proton symport, encoded by (SO1214) or (SO4296) or (SO3706) or (SO0093).
- Unnamed28 [extracellular] + Unnamed57 [extracellular] => Deoxycytidine [cytosol] + H+ [cytosol]. deoxycytidine transport in via proton symport, encoded by (SO1214) or (SO4296) or (SO3706) or (SO0093).
- ATP [cytosol] + Unnamed47 [extracellular] + H2O [cytosol] => ADP [cytosol] + gly-glu-L [cytosol] + H+ [cytosol] + Phosphate [cytosol]. Dipeptide transport via ABC system (gly-glu), encoded by SO1805 and SO1804 and SO1803 and SO1802 and SO1801.
- ATP [cytosol] + Unnamed46 [extracellular] + H2O [cytosol] => ADP [cytosol] + gly-asp-L [cytosol] + H+ [cytosol] + Phosphate [cytosol]. Dipeptide transport via ABC system (gly-asp), encoded by SO1805 and SO1804 and SO1803 and SO1802 and SO1801.
- Unnamed35 [extracellular] + Unnamed57 [extracellular] => Deoxyuridine [cytosol] + H+ [cytosol]. deoxyuridine transport in via proton symport, encoded by (SO1214) or (SO4296) or (SO3706) or (SO0093).
- Unnamed36 [extracellular] <=> Ethanol [cytosol]. ethanol transport in/out via diffusion, no gene assigned.
- ATP [cytosol] + Unnamed37 [extracellular] + H2O [cytosol] => ADP [cytosol] + Fe2+ [cytosol] + H+ [cytosol] + Phosphate [cytosol]. iron (II) transport via ABC system, encoded by SO1784.
- ATP [cytosol] + Unnamed38 [extracellular] + H2O [cytosol] => ADP [cytosol] + Fe3+ [cytosol] + H+ [cytosol] + Phosphate [cytosol]. iron (III) transport via ABC system, encoded by SO0742 and SO0743 and SO0744.
- Formate [extracellular] <=> Unnamed39 [cytosol]. formate transport via diffusion, encoded by SO2911.
- Formamide [cytosol] => Unnamed40 [extracellular]. Formamide efflux, no gene assigned.
- Unnamed41 [extracellular] + 2 Unnamed57 [extracellular] => Fumarate [cytosol] + 2 H+ [cytosol]. Fumarate transport via proton symport (2 H), encoded by SO3134 and SO3135 and SO3136.
- Unnamed41 [extracellular] + Succinate [cytosol] <=> Fumarate [cytosol] + Unnamed91 [extracellular]. dicarboyxlic acid transporter (succinate:fumarate), encoded by SO4417.
- 2 Unnamed57 [extracellular] + Unnamed91 [extracellular] => 2 H+ [cytosol] + Succinate [cytosol]. succinate transport via proton symport (2 H), encoded by SO3134 and SO3135 and SO3136.
- 3 Unnamed57 [extracellular] + Unnamed91 [extracellular] => 3 H+ [cytosol] + Succinate [cytosol]. Succintate transport via proton symport (3 H), encoded by SO4417.
- Unnamed41 [extracellular] + 3 Unnamed57 [extracellular] => Fumarate [cytosol] + 3 H+ [cytosol]. fumarate transport in via proton symport (3 h+), encoded by SO4417.
- Unnamed42 [extracellular] + Unnamed57 [extracellular] => L-Glutamine [cytosol] + H+ [cytosol]. L-glutamine transport in via proton symport, no gene assigned.
- Unnamed45 [extracellular] + Unnamed57 [extracellular] => L-Glutamate [cytosol] + H+ [cytosol]. L-glutamate transport in via proton symport, encoded by (SO1948) or (SO0922) or (SO3562) or (SO4004) or (SO0157).
- Unnamed50 [extracellular] + Unnamed57 [extracellular] <=> Glycolate [cytosol] + H+ [cytosol]. glycolate transport via proton symport, reversible, encoded by (SO0827) or (SO1522).
- Unnamed49 [extracellular] + Unnamed57 [extracellular] <=> (R)-Glycerate [cytosol] + H+ [cytosol]. D-glycerate transport (proton symport), encoded by SO1771.
- ATP [cytosol] + Reduced glutathione [cytosol] + H2O [cytosol] => ADP [cytosol] + Unnamed52 [extracellular] + H+ [cytosol] + Phosphate [cytosol]. Glutathione export via ABC system, encoded by SO3779 and SO3780.
- Unnamed55 [extracellular] <=> H2O [cytosol]. H2O transport via diffusion, encoded by SO1307.
- Unnamed57 [extracellular] + Unnamed58 [extracellular] => H+ [cytosol] + hexadecanoate (n-C16:0) [cytosol]. Hexadecanoate transport via proton symport, encoded by (SO3099) or (SO4232).
- Unnamed59 [extracellular] <=> Mercury (charged +2) [cytosol]. mercury transport, encoded by SO1406 and SO1407.
- Unnamed57 [extracellular] + Unnamed64 [extracellular] <=> H+ [cytosol] + Indole [cytosol]. Indole transport via proton symport, reversible, encoded by SO4601.
- Unnamed57 [extracellular] + Unnamed65 [extracellular] => H+ [cytosol] + Inosine [cytosol]. inosine transport in via proton symport, no gene assigned.
- Unnamed57 [extracellular] + K+ [cytosol] => H+ [cytosol] + Unnamed66 [extracellular]. potassium transport out via proton antiport, encoded by (SO1647) or (SO1481) or (SO0695).
- Unnamed57 [extracellular] + Unnamed66 [extracellular] => H+ [cytosol] + K+ [cytosol]. potassium irreversible transport via proton symporter, encoded by (SO0057 and SO0058) or (SO0024) or (SO0028) or (SO4281 and SO4282).
- Unnamed57 [extracellular] + Unnamed68 [extracellular] <=> H+ [cytosol] + L-Lactate [cytosol]. L-lactate reversible transport via proton symport, no gene assigned.
- Unnamed57 [extracellular] + L-Lysine [cytosol] => H+ [cytosol] + Unnamed70 [extracellular]. L-lysine transport out via proton antiport, encoded by SO2865.
- 2 Unnamed57 [extracellular] + Unnamed71 [extracellular] => 2 H+ [cytosol] + L-Malate [cytosol]. Malate transport via proton symport (2 H), encoded by SO3134 and SO3135 and SO3136.
- 3 Unnamed57 [extracellular] + Unnamed71 [extracellular] => 3 H+ [cytosol] + L-Malate [cytosol]. Malate transport via proton symport (3 H), encoded by SO4417.
- Unnamed57 [extracellular] + Mg [cytosol] => H+ [cytosol] + Unnamed73 [extracellular]. magnesium transport out via proton antiporter, encoded by SO1178.
- Mg [cytosol] <=> Unnamed73 [extracellular]. magnesium transport in/out via permease (no H+), encoded by (SO1145) or (SO3984) or (SO3966) or (SO1941) or (SO1565).
- ATP [cytosol] + H2O [cytosol] + Unnamed74 [extracellular] => ADP [cytosol] + H+ [cytosol] + Molybdate [cytosol] + Phosphate [cytosol]. molybdate transport via ABC system, encoded by SO3863 and SO3864 and SO3865.
- ATP [cytosol] + H2O [cytosol] + Sodium [cytosol] => ADP [cytosol] + H+ [cytosol] + Unnamed75 [extracellular] + Phosphate [cytosol]. sodium transport out via ABC system, encoded by SO0069 and SO0070.
- Unnamed10 [extracellular] + Unnamed75 [extracellular] => L-Alanine [cytosol] + Sodium [cytosol]. Alanine-Sodium symporter, encoded by (SO3541) or (SO0858) or (SO3063).
- Unnamed9 [extracellular] + Unnamed75 [extracellular] => D-Alanine [cytosol] + Sodium [cytosol]. D-Alanine-Sodium symporter, encoded by (SO3541) or (SO0858) or (SO3063).
- Unnamed45 [extracellular] + Unnamed75 [extracellular] => L-Glutamate [cytosol] + Sodium [cytosol]. Na+/glutamate symport, encoded by SO2923.
- Unnamed48 [extracellular] + Unnamed75 [extracellular] => Glycine [cytosol] + Sodium [cytosol]. glycine reversible transport via sodium symport, encoded by (SO3541) or (SO0858) or (SO3063).
- Unnamed63 [extracellular] + Unnamed75 [extracellular] => L-Isoleucine [cytosol] + Sodium [cytosol]. Na+/Isoleucine-L symporter, encoded by SO0949.
- Unnamed69 [extracellular] + Unnamed75 [extracellular] => L-Leucine [cytosol] + Sodium [cytosol]. Na+/Leucine-L symporter, encoded by SO0949.
- Unnamed75 [extracellular] + Unnamed102 [extracellular] => Sodium [cytosol] + L-Valine [cytosol]. Na+/Valine-L symporter, encoded by SO0949.
- Unnamed57 [extracellular] + Sodium [cytosol] => H+ [cytosol] + Unnamed75 [extracellular]. sodium transport out via proton antiport, encoded by (SO2886) or (SO3747) or (SO0935) or (SO2537) or (SO1366).
- 2 Unnamed57 [extracellular] + Sodium [cytosol] => 2 H+ [cytosol] + Unnamed75 [extracellular]. sodium proton antiporter (H:NA is 2), encoded by SO1336.
- Unnamed76 [extracellular] <=> Ammonium [cytosol]. ammonium transport via diffusion, encoded by SO0760.
- Unnamed57 [extracellular] + Ni2+ [cytosol] <=> H+ [cytosol] + Unnamed77 [extracellular]. nickel transport in/out via proton antiporter, encoded by SO1178.
- Unnamed78 [extracellular] => NMN [cytosol]. NMN permease, encoded by SO2713.
- Unnamed79 [extracellular] <=> O2 [cytosol]. O2 transport in via diffusion, no gene assigned.
- Unnamed57 [extracellular] + Unnamed80 [extracellular] => H+ [cytosol] + octadecanoate (n-C18:0) [cytosol]. Octadecanoate transport via proton symport, encoded by (SO3099) or (SO4232).
- ATP [cytosol] + H2O [cytosol] + Unnamed83 [extracellular] => ADP [cytosol] + H+ [cytosol] + 2 Phosphate [cytosol]. phosphate transport via ABC system, encoded by (SO1560 and SO1723 and SO1724 and SO1725) or (SO4289 and SO4290 and SO4291 and SO4292).
- Unnamed57 [extracellular] + Unnamed83 [extracellular] <=> H+ [cytosol] + Phosphate [cytosol]. phosphate transport in/out via proton symporter, encoded by (SO1052) or (SO3771).
- Unnamed57 [extracellular] + Unnamed84 [extracellular] => H+ [cytosol] + Propionate [cytosol]. propionate transport in via proton symport, no gene assigned.
- ATP [cytosol] + H2O [cytosol] + Unnamed86 [extracellular] => ADP [cytosol] + H+ [cytosol] + Phosphate [cytosol] + Putrescine [cytosol]. putrescine transport via ABC system, encoded by SO1270 and SO1271 and SO1272 and SO1273.
- L-Ornithine [cytosol] + Unnamed86 [extracellular] <=> Unnamed81 [extracellular] + Putrescine [cytosol]. putrescine/ornithine antiporter, encoded by SO0313.
- Unnamed57 [extracellular] + Unnamed86 [extracellular] <=> H+ [cytosol] + Putrescine [cytosol]. putrescine transport in via proton symport, reversible, encoded by SO0313.
- Unnamed57 [extracellular] + Unnamed87 [extracellular] <=> H+ [cytosol] + Pyruvate [cytosol]. pyruvate reversible transport via proton symport, no gene assigned.
- Unnamed57 [extracellular] + Unnamed88 [extracellular] <=> H+ [cytosol] + L-Serine [cytosol]. L-serine transport in/out via proton symport, encoded by SO0919.
- Unnamed57 [extracellular] + Unnamed90 [extracellular] => H+ [cytosol] + Sulfate [cytosol]. sulfate transport in via proton symport, encoded by (SO2286) or (SO3553).
- ATP [cytosol] + H2O [cytosol] + Unnamed90 [extracellular] => ADP [cytosol] + H+ [cytosol] + Phosphate [cytosol] + Sulfate [cytosol]. sulfate transport via ABC system, encoded by (SO0486 and SO0487 and SO0488) or (SO3602 and SO3600 and SO3601 and SO2899 and SO4652) or (SO3602 and SO3599 and SO3600 and SO3601 and SO2899) or (SO4655 and SO3599 and SO4653 and SO4654 and SO2899) or (SO4655 and SO4653 and SO4654 and SO2899 and SO4652).
- ATP [cytosol] + H2O [cytosol] + Unnamed92 [extracellular] => ADP [cytosol] + H+ [cytosol] + Phosphate [cytosol] + Thiamin [cytosol]. thiamine transport via ABC system, encoded by SO2713.
- Unnamed57 [extracellular] + Unnamed95 [extracellular] => H+ [cytosol] + Thymidine [cytosol]. thymidine transport in via proton symport, encoded by (SO1214) or (SO4296) or (SO3706) or (SO0093).
- Unnamed57 [extracellular] + L-Threonine [cytosol] => H+ [cytosol] + Unnamed93 [extracellular]. L-threonine transport out via proton antiport, encoded by (SO0765) or (SO0530).
- Unnamed57 [extracellular] + Unnamed96 [extracellular] <=> H+ [cytosol] + L-Tryptophan [cytosol]. L-tryptophan transport in/out via proton symport, encoded by SO4601.
- ATP [cytosol] + H2O [cytosol] + Unnamed97 [extracellular] => ADP [cytosol] + H+ [cytosol] + Phosphate [cytosol] + Thiosulfate [cytosol]. thiosulfate transport via ABC system, encoded by (SO3602 and SO3599 and SO3600 and SO3601) or (SO3602 and SO3600 and SO3601 and SO4652) or (SO4655 and SO3599 and SO4653 and SO4654) or (SO4655 and SO4653 and SO4654 and SO4652).
- Unnamed57 [extracellular] + Unnamed98 [extracellular] => H+ [cytosol] + tetradecanoate (C14:0) [cytosol]. Tetradecanoate transport via proton symport, encoded by (SO3099) or (SO4232).
- Unnamed57 [extracellular] + Unnamed99 [extracellular] <=> H+ [cytosol] + L-Tyrosine [cytosol]. L-tyrosine transport in/out via proton symport, encoded by (SO1074) or (SO2065).
- Unnamed57 [extracellular] + Unnamed100 [extracellular] <=> H+ [cytosol] + Uracil [cytosol]. uracil transport in/out via proton symport, encoded by SO2879.
- Unnamed57 [extracellular] + Unnamed101 [extracellular] => H+ [cytosol] + Uridine [cytosol]. uridine transport in via proton symport, encoded by (SO1214) or (SO4296) or (SO3706) or (SO0093).
- ATP [cytosol] + H2O [cytosol] + Unnamed103 [extracellular] <=> ADP [cytosol] + H+ [cytosol] + Phosphate [cytosol] + tungstate [cytosol]. tungstate transporter, encoded by SO4719 and SO4720 and SO4721.

Genes: SO3503, SO1214, SO4296, SO3706, SO0093, SO3541, SO0858, SO3063, SO1044, SO1043, SO1042, SO1052, SO0534, SO4417, SO1001, SO0815, SO1034, SO1033, SO3709, SO1302, SO1178, SO1145, SO3984, SO1941, SO3966, SO1565, SO0986, SO1689, SO1805, SO1804, SO1803, SO1802, SO1801, SO1784, SO0742, SO0743, SO0744, SO2911, SO3134, SO3135, SO3136, SO1948, SO0922, SO3562, SO4004, SO0157, SO2923, SO0827, SO1522, SO1771, SO3779, SO3780, SO1307, SO3099, SO4232, SO1406, SO1407, SO0949, SO4601, SO0057, SO0058, SO0024, SO0028, SO4281, SO4282, SO1647, SO1481, SO0695, SO2865, SO3863, SO3864, SO3865, SO0069, SO0070, SO2886, SO3747, SO0935, SO2537, SO1366, SO1336, SO0354, SO0760, SO2713, SO1560, SO1723, SO1724, SO1725, SO4289, SO4290, SO4291, SO4292, SO3771, SO1270, SO1271, SO1272, SO1273, SO0313, SO0919, SO2286, SO3553, SO0486, SO0487, SO0488, SO3602, SO3600, SO3601, SO2899, SO4652, SO3599, SO4655, SO4653, SO4654, SO0765, SO0530, SO1074, SO2065, SO2879, SO4719, SO4720, SO4721